Lipopolysaccharide biosynthesis in Acidaminococcus fermentans DSM 20731
Subsystem of Acidaminococcus fermentans DSM 20731 (complicatedZ/CGP), a genome-scale metabolic model of Acidaminococcus fermentans DSM 20731. It holds 35 reactions and 14 genes.
The model file names no subsystems; reactions are grouped by the subsystem or pathway that their identifiers have in BiGG, VMH, KEGG or MetaCyc, so a group may be only a fragment of its pathway.

1. 3-Deoxy-D-manno-octulosonate synthase (KDOS), EC 4.1.2.23
   D-Arabinose + Pyruvate → 3-Deoxy-D-manno-2-octulosonate  (cytosol)

2. 3-deoxy-manno-octulosonate cytidylyltransferase (KDOCT2), EC 2.7.7.38
   CTP + 3-Deoxy-D-manno-2-octulosonate → CMP-3-deoxy-D-manno-octulosonate + Diphosphate  (cytosol)
   Genes: g.2555.peg.133 or g.2555.peg.429

3. 3-deoxy-D-manno-octulosonic acid transferase (MOAT), EC 2.4.99.12
   CMP-3-deoxy-D-manno-octulosonate + 2,3,23-Tetrakis(beta-hydroxymyristoyl)-D-glucosaminyl-1,6-beta-D-glucosamine 1,4-bisphosphate → CMP + H+ + KDO-lipid IV(A)  (cytosol)
   Genes: g.2555.peg.797

4. 3-deoxy-D-manno-octulosonic acid transferase (CDOSKT_forward), EC 2.4.99.13
   CMP-3-deoxy-D-manno-octulosonate + KDO-lipid IV(A) → CMP + H+ + KDO(2)-lipid IV(A)  (cytosol)
   Genes: g.2555.peg.797

5. Endotoxin Synthesis (lauroyl transferase) (EDTXS1), EC 2.3.1.-
   Dodecanoyl-ACP (n-C12:0ACP) + KDO(2)-lipid IV(A) → acyl carrier protein + KDO(2)-lipid IV(A) with laurate  (cytosol)
   Genes: g.2555.peg.218 or g.2555.peg.70

6. UDP-N-acetylglucosamine acyltransferase (UAGAAT_reverse), EC 2.3.1.129
   acyl carrier protein + UDP-3-O-(3-hydroxytetradecanoyl)-N-acetylglucosamine → (R)-3-Hydroxytetradecanoyl-[acyl-carrier protein] + UDP-N-acetyl-alpha-D-glucosamine(2-)  (cytosol)
   Genes: g.2555.peg.468

7. UDP-3-O-(3-hydroxymyristoyl)glucosamine acyltransferase (U23GAAT), EC 2.3.1.191
   (R)-3-Hydroxytetradecanoyl-[acyl-carrier protein] + UDP-3-O-(3-hydroxytetradecanoyl)-D-glucosamine → acyl carrier protein + H+ + UDP-2,3-bis(3-hydroxytetradecanoyl)glucosamine  (cytosol)
   Genes: g.2555.peg.86

8. Lipid A disaccaride synthase (LPADSS), EC 2.4.1.182
   2,3-Bis(3-hydroxytetradecanoyl)-beta-D-glucosaminyl 1-phosphate + UDP-2,3-bis(3-hydroxytetradecanoyl)glucosamine → H+ + Lipid A Disaccharide + UDP  (cytosol)
   Genes: g.2555.peg.527

9. Tetraacyldisaccharide 4kinase (TDSK), EC 2.7.1.130
   ATP + Lipid A Disaccharide → ADP + H+ + 2,3,23-Tetrakis(beta-hydroxymyristoyl)-D-glucosaminyl-1,6-beta-D-glucosamine 1,4-bisphosphate  (cytosol)

10. UDP-sugar hydrolase (USHD), EC 3.6.1.45
   H2O + UDP-2,3-bis(3-hydroxytetradecanoyl)glucosamine → 2 H+ + 2,3-Bis(3-hydroxytetradecanoyl)-beta-D-glucosaminyl 1-phosphate + UMP  (cytosol)

11. UDP-N-acetylglucosamine acyltransferase (UAGAAT_forward), EC 2.3.1.129
   (R)-3-Hydroxytetradecanoyl-[acyl-carrier protein] + UDP-N-acetyl-alpha-D-glucosamine(2-) → acyl carrier protein + UDP-3-O-(3-hydroxytetradecanoyl)-N-acetylglucosamine  (cytosol)
   Genes: g.2555.peg.468

12. UDP-3-O-acetylglucosamine deacetylase (UHGADA), EC 3.5.1.108
   H2O + UDP-3-O-(3-hydroxytetradecanoyl)-N-acetylglucosamine → Acetate + UDP-3-O-(3-hydroxytetradecanoyl)-D-glucosamine  (cytosol)

13. Endotoxin Synthesis (myristoyl transferase) (EDTXS2), EC 2.3.1.-
   KDO(2)-lipid IV(A) with laurate + Myristoyl-ACP (n-C14:0ACP) → acyl carrier protein + KDO(2)-lipid (A)  (cytosol)

14. heptosyltransferase I (LPS core synthesis) (HEPT1), EC 2.4.1.-
   ADP-L-glycero-D-manno-heptose + KDO(2)-lipid (A) → ADP + H+ + heptosyl-kdo2-lipidA  (cytosol)
   Genes: g.2555.peg.95

15. heptosyltransferase II (LPS core synthesis) (HEPT2), EC 2.4.1.-
   ADP-L-glycero-D-manno-heptose + heptosyl-kdo2-lipidA → ADP + H+ + heptosyl-heptosyl-kdo2-lipidA  (cytosol)
   Genes: g.2555.peg.176

16. LPS heptose kinase I (LPS core synthesis) (HEPK1), EC 2.7.1.166
   ATP + heptosyl-heptosyl-kdo2-lipidA → ADP + H+ + phospho-heptosyl-heptosyl-kdo2-lipidA  (cytosol)

17. heptosyltransferase III (LPS core synthesis) (HEPT3), EC 2.4.1.-
   ADP-L-glycero-D-manno-heptose + phospho-heptosyl-heptosyl-kdo2-lipidA → ADP + H+ + heptosyl-phospho-heptosyl-heptosyl-kdo2-lipidA  (cytosol)

18. LPS heptose kinase II (LPS core synthesis) (HEPK2), EC 2.7.1.167
   ATP + heptosyl-phospho-heptosyl-heptosyl-kdo2-lipidA → ADP + H+ + phospho-heptosyl-phospho-heptosyl-heptosyl-kdo2-lipidA  (cytosol)

19. 3-deoxy-D-manno-octulosonic acid transferase III (LPS core biosynthesis) (MOAT3C), EC 2.4.99.12
   CMP-3-deoxy-D-manno-octulosonate + phospho-heptosyl-phospho-heptosyl-heptosyl-kdo2-lipidA → CMP + H+ + kdo-phospho-heptosyl-phospho-heptosyl-heptosyl-kdo2-lipidA  (cytosol)

20. rhamnosyltransferase I (LPS core biosynthesis) (RHAT1), EC 2.4.1.-
   dTDP-L-rhamnose + kdo-phospho-heptosyl-phospho-heptosyl-heptosyl-kdo2-lipidA → dTDP + H+ + inner core oligosaccharide lipid A (E coli)  (cytosol)

21. glucosyltransferase I (LPS core synthesis) (GLCTR1), EC 2.4.1.-
   inner core oligosaccharide lipid A (E coli) + UDPglucose → glucosyl-inner core oligosaccharide lipid A + H+ + UDP  (cytosol)

22. galactosyltransferase I (LPS core synthesis) (GALT1), EC 2.4.1.-
   glucosyl-inner core oligosaccharide lipid A + UDPglucose → galactosyl-glucosyl-inner core oligosaccharide lipid A + H+ + UDP  (cytosol)

23. glucosyltransferase II (LPS core synthesis) (GLCTR2), EC 2.4.1.-
   galactosyl-glucosyl-inner core oligosaccharide lipid A + UDPglucose → glucosyl-galactosyl-glucosyl-inner core oligosaccharide lipid A + H+ + UDP  (cytosol)

24. glucosyltransferase III (LPS core synthesis) (GLCTR3), EC 2.4.1.-
   glucosyl-galactosyl-glucosyl-inner core oligosaccharide lipid A + UDPglucose → glucosyl-glucosyl-galactosyl-glucosyl-inner core oligosaccharide lipid A + H+ + UDP  (cytosol)

25. heptosyltransferase IV (LPS core synthesis) (HEPT4), EC 2.4.1.56
   ADP-L-glycero-D-manno-heptose + glucosyl-glucosyl-galactosyl-glucosyl-inner core oligosaccharide lipid A → ADP + core oligosaccharide lipid A + H+  (cytosol)

26. 3-deoxy-D-manno-octulosonic acid transferase (CDOSKT_reverse), EC 2.4.99.13
   CMP + H+ + KDO(2)-lipid IV(A) → CMP-3-deoxy-D-manno-octulosonate + KDO-lipid IV(A)  (cytosol)
   Genes: g.2555.peg.797

27. ADP-D-glycero-D-manno-heptose epimerase (AGMHE), EC 5.1.3.20
   ADP-D-glycero-D-manno-heptose → ADP-L-glycero-D-manno-heptose  (cytosol)
   Genes: g.2555.peg.768

28. D-glycero-D-manno-hepose 1-phosphate adenyltransferase (GMHEPAT), EC 2.7.1.167, 2.7.7.70
   ATP + D-Glycero-D-manno-heptose 1-phosphate + H+ → ADP-D-glycero-D-manno-heptose + Diphosphate  (cytosol)

29. D-glycero-D-manno-heptose 7-phosphate kinase (GMHEPK), EC 2.7.1.167, 2.7.7.70
   ATP + D-Glycero-D-manno-heptose 7-phosphate → ADP + D-Glycero-D-manno-heptose 1,7-bisphosphate + H+  (cytosol)

30. D-glycero-D-manno-heptose 1,7-bisphosphate phosphatase (GMHEPPA), EC 3.1.3.82, 3.1.3.83
   D-Glycero-D-manno-heptose 1,7-bisphosphate + H2O → D-Glycero-D-manno-heptose 1-phosphate + phosphate  (cytosol)
   Genes: g.2555.peg.921

31. 3-deoxy-manno-octulosonate-8-phosphatase (KDOPP), EC 3.1.3.45
   H2O + 3-Deoxy-D-manno-octulosonate 8-phosphate → 3-Deoxy-D-manno-2-octulosonate + phosphate  (cytosol)
   Genes: g.2555.peg.477

32. 3-deoxy-D-manno-octulosonic-acid 8-phosphate synthease, reversible (KDOPSr_forward), EC 2.5.1.55
   D-Arabinose 5-phosphate + H2O + Phosphoenolpyruvate → 3-Deoxy-D-manno-octulosonate 8-phosphate + phosphate  (cytosol)
   Genes: g.2555.peg.21

33. 3-deoxy-D-manno-octulosonic-acid 8-phosphate synthease, reversible (KDOPSr_reverse), EC 2.5.1.55
   3-Deoxy-D-manno-octulosonate 8-phosphate + phosphate → D-Arabinose 5-phosphate + H2O + Phosphoenolpyruvate  (cytosol)
   Genes: g.2555.peg.21

34. sedoheptulose 7-phosphate isomerase (reversible) (S7PIr_forward), EC 5.3.1.-
   Sedoheptulose 7-phosphate → D-Glycero-D-manno-heptose 7-phosphate  (cytosol)

35. sedoheptulose 7-phosphate isomerase (reversible) (S7PIr_reverse), EC 5.3.1.-
   D-Glycero-D-manno-heptose 7-phosphate → Sedoheptulose 7-phosphate  (cytosol)

Genes: g.2555.peg.768, g.2555.peg.218, g.2555.peg.70, g.2555.peg.921, g.2555.peg.95, g.2555.peg.176, g.2555.peg.133, g.2555.peg.429, g.2555.peg.477, g.2555.peg.527, g.2555.peg.797, g.2555.peg.86, g.2555.peg.21, g.2555.peg.468